Peptidoglycan biosynthesis in Streptococcus pyogenes serotype M3 (strain ATCC BAA-595 / MGAS315)
Subsystem of Path2Models BMID000000141149, a genome-scale metabolic model of Streptococcus pyogenes serotype M3 (strain ATCC BAA-595 / MGAS315). It holds 17 reactions and 27 genes.
The model assigns no subsystems; reactions are grouped by the KEGG pathway of their KEGG reaction, so a group may be only a fragment of its pathway. Arrows are two-way because the pipeline did not curate directions.

- H(+) + UDP-N-acetylmuramoyl-L-alanyl-D-glutamyl-6-carboxy-L-lysyl-D-alanyl-D-alanine + ADP + phosphate <-> UDP-N-acetylmuramoyl-L-alanyl-D-gamma-glutamyl-meso-2,6-diaminoheptanedioate(4-) + ATP + D-alanyl-D-alanine in the intracellular. UDP-N-acetylmuramoyl-L-alanyl-D-glutamyl-meso-2,6-diaminoheptanedioate:D-alanyl-D-alanine ligase(ADP-forming) (EC 6.3.2.10, 6.3.2.15), encoded by SpyM3_1083 or MetaCyc_GJDL_1145_MONOMER.
- H(+) + D-alanyl-D-alanine + ADP + phosphate <-> 2 D-alanine zwitterion + ATP in the intracellular. D-alanine:D-alanine ligase (ADP-forming) (EC 6.3.2.4), encoded by SpyM3_1084 or MetaCyc_GJDL_1146_MONOMER.
- H(+) + ADP + UDP-N-acetyl-alpha-D-muramoyl-L-alanyl-gamma-D-glutamyl-L-lysyl-D-alanyl-D-alanine + phosphate <-> ATP + D-alanyl-D-alanine + UDP-N-acetylmuramoyl-L-alanyl-D-gamma-glutamyl-L-lysine(3-) in the intracellular. UDP-N-acetylmuramoyl-L-alanyl-D-glutamyl-L-lysine:alanyl-D-alanine ligase (ADP-forming) (EC 6.3.2.10), encoded by SpyM3_1083.
- H(+) + ADP + UDP-N-acetylmuramoyl-L-alanyl-D-gamma-glutamyl-L-lysine(3-) + phosphate <-> ATP + L-lysinium(1+) + UDP-N-acetylmuramoyl-L-alanyl-D-glutamate(4-) in the intracellular. UDP-N-acetylmuramoyl-L-alanyl-D-glutamate:L-lysine gamma-ligase (ADP-forming) (EC 6.3.2.7), encoded by SpyM3_0284 or MetaCyc_GJDL_340_MONOMER.
- H(+) + UDP-N-acetylmuramoyl-L-alanyl-D-gamma-glutamyl-meso-2,6-diaminoheptanedioate(4-) + ADP + phosphate <-> ATP + meso-2,6-diaminopimelic acid dizwitterion + UDP-N-acetylmuramoyl-L-alanyl-D-glutamate(4-) in the intracellular. UDP-N-acetylmuramoyl-L-alanyl-D-glutamate:(L)-meso-2,6-diaminoheptanedioate gamma-ligase (ADP-forming) (EC 6.3.2.13), encoded by SpyM3_0668 or MetaCyc_GJDL_729_MONOMER or MetaCyc_GJDL_340_MONOMER.
- H(+) + ADP + phosphate + UDP-N-acetylmuramoyl-L-alanyl-D-glutamate(4-) <-> UDP-N-acetylmuramoyl-L-alaninate(3-) + ATP + D-glutamate in the intracellular. UDP-N-acetylmuramoyl-L-alanine:D-glutamate ligase(ADP-forming) (EC 6.3.2.9), encoded by SpyM3_1176 or MetaCyc_GJDL_1238_MONOMER.
- H(+) + UDP-N-acetylmuramoyl-L-alaninate(3-) + ADP + phosphate <-> ATP + L-alanine zwitterion + UDP-N-acetyl-alpha-D-muramate in the intracellular. UDP-N-acetylmuramate:L-alanine ligase (ADP-forming) (EC 6.3.2.8), encoded by SpyM3_0252 or MetaCyc_GJDL_308_MONOMER.
- H(+) + NADH(2-) + UDP-N-acetyl-3-O-(1-carboxylatovinyl)-alpha-D-glucosamine <-> UDP-N-acetyl-alpha-D-muramate + NAD(+) in the intracellular. UDP-N-acetylmuramate:NADP+ oxidoreductase (EC 1.1.1.158), encoded by SpyM3_0763.
- H(+) + UDP-N-acetyl-3-O-(1-carboxylatovinyl)-alpha-D-glucosamine + NADPH <-> NADP(+) + UDP-N-acetyl-alpha-D-muramate in the intracellular. UDP-N-acetylmuramate:NADP+ oxidoreductase (EC 1.1.1.158), encoded by SpyM3_0763 or MetaCyc_GJDL_824_MONOMER.
- H2O + Undecaprenyl diphosphate <-> H(+) + ditrans,octacis-undecaprenyl phosphate + phosphate in the intracellular. undecaprenyl-diphosphate phosphohydrolase (EC 3.6.1.27), encoded by SpyM3_0205 or MetaCyc_GJDL_255_MONOMER.
- undecaprenyldiphosphonato-N-acetylmuramoyl-L-alanyl-D-gamma-glutamyl-L-lysyl-D-alanyl-D-alanine + UMP(2-) <-> UDP-N-acetyl-alpha-D-muramoyl-L-alanyl-gamma-D-glutamyl-L-lysyl-D-alanyl-D-alanine + ditrans,octacis-undecaprenyl phosphate in the intracellular. UDPMurAc(oyl-L-Ala-D-gamma-Glu-L-Lys-D-Ala-D-Ala):undecaprenyl-phosphate phospho-N-acetylmuramoyl-pentapeptide-transferase (EC 2.7.8.13), encoded by SpyM3_1400.
- UDP-N-acetylmuramoyl-L-alanyl-D-glutamyl-6-carboxy-L-lysyl-D-alanyl-D-alanine + ditrans,octacis-undecaprenyl phosphate <-> N-acetylmuramoyl-L-alanyl-D-glutamyl-meso-2,6-diaminopimelyl-D-alanyl-D-alanine-diphosphoundecaprenol + UMP(2-) in the intracellular. UDP-N-acetylmuramoyl-L-alanyl-gamma-D-glutamyl-meso-2,6-diaminopimeloyl-D-alanyl-D-alanine:undecaprenyl-phosphate phospho-N-acetylmuramoyl-pentapeptide-transferase (EC 2.7.8.13), encoded by SpyM3_1400 or MetaCyc_GJDL_1474_MONOMER.
- H(+) + N-acetylmuramoyl-L-alanyl-D-glutamyl-meso-2,6-diaminopimelyl-D-alanyl-D-alanine-diphosphoundecaprenyl-N-acetylglucosamine + UDP <-> N-acetylmuramoyl-L-alanyl-D-glutamyl-meso-2,6-diaminopimelyl-D-alanyl-D-alanine-diphosphoundecaprenol + UDP-N-acetyl-alpha-D-glucosamine(2-) in the intracellular. UDP-N-acetyl-D-glucosamine:undecaprenyl-diphospho-N-acetylmuramoyl-L-alanyl-gamma-D-glutamyl-meso-2,6-diaminopimeloyl-D-alanyl-D-alanine 4-beta-N-acetylglucosaminlytransferase (EC 2.4.1.227), encoded by SpyM3_1175 or MetaCyc_GJDL_1237_MONOMER.
- UDP-N-acetyl-alpha-D-glucosamine(2-) + phosphoenolpyruvate <-> UDP-N-acetyl-3-O-(1-carboxylatovinyl)-alpha-D-glucosamine + phosphate in the intracellular. Phosphoenolpyruvate:UDP-N-acetyl-D-glucosamine 1-carboxyvinyl-transferase (EC 2.5.1.7), encoded by SpyM3_0502 or SpyM3_1033 or MetaCyc_GJDL_559_MONOMER or MetaCyc_GJDL_1095_MONOMER.
- H(+) + undecaprenyldiphosphonato-N-acetyl-(N-acetylglucosaminyl)muramoyl-L-alanyl-gamma-D-glutamyl-L-lysyl-D-alanyl-D-alanine + UDP <-> undecaprenyldiphosphonato-N-acetylmuramoyl-L-alanyl-D-gamma-glutamyl-L-lysyl-D-alanyl-D-alanine + UDP-N-acetyl-alpha-D-glucosamine(2-) in the intracellular. UDP-N-acetyl-D-glucosamine:N-acetyl-alpha-D-muramyl(oyl-L-Ala-gamma-D-Glu-L-Lys-D-Ala-D-Ala)-diphosphoundecaprenol 4-beta-N-acetylglucosaminlytransferase (EC 2.4.1.227), encoded by SpyM3_1175 or MetaCyc_GJDL_1237_MONOMER.
- Undecaprenyl-diphospho-N-acetylmuramoyl-(N-acetylglucosamine)-L-alanyl-gamma-D-glutamyl-L-lysyl-(L-alanyl-L-alanyl)-D-alanyl-D-alanine + tRNA(Ala) <-> Undecaprenyl-diphospho-N-acetylmuramoyl-(N-acetylglucosamine)-L-alanyl-gamma-D-glutamyl-L-lysyl-(L-alanyl)-D-alanyl-D-alanine + Ala-tRNA(Ala) in the intracellular. L-alanyl-tRNA:undecaprenyl-diphospho-N-acetylmuramoyl-(N-acetylglucosamine)-L-alanyl-gamma-D-glutamyl-L-lysyl-(L-alanyl)-D-alanyl-D-alanine alanyltransferase (EC 2.3.2.-), encoded by SpyM3_0434.
- undecaprenyldiphosphonato-N-acetyl-(N-acetylglucosaminyl)muramoyl-L-alanyl-gamma-D-glutamyl-L-lysyl-D-alanyl-D-alanine + Ala-tRNA(Ala) <-> Undecaprenyl-diphospho-N-acetylmuramoyl-(N-acetylglucosamine)-L-alanyl-gamma-D-glutamyl-L-lysyl-(L-alanyl)-D-alanyl-D-alanine + tRNA(Ala) in the intracellular. L-alanyl-tRNA:undecaprenyl-diphospho-N-acetylmuramoyl-(N-acetylglucosamine)-L-alanyl-gamma-D-glutamyl-L-lysyl-D-alanyl-D-alanine N6-alanyltransferase (EC 2.3.2.10), encoded by SpyM3_0435 or SpyM3_0846.

Genes: SpyM3_1083, MetaCyc_GJDL_1145_MONOMER, SpyM3_0668, MetaCyc_GJDL_729_MONOMER, MetaCyc_GJDL_340_MONOMER, SpyM3_0252, MetaCyc_GJDL_308_MONOMER, SpyM3_1176, MetaCyc_GJDL_1238_MONOMER, SpyM3_1084, MetaCyc_GJDL_1146_MONOMER, SpyM3_0502, SpyM3_1033, MetaCyc_GJDL_559_MONOMER, MetaCyc_GJDL_1095_MONOMER, SpyM3_0763, MetaCyc_GJDL_824_MONOMER, SpyM3_0205, MetaCyc_GJDL_255_MONOMER, SpyM3_1175, MetaCyc_GJDL_1237_MONOMER, SpyM3_1400, SpyM3_0284, MetaCyc_GJDL_1474_MONOMER, SpyM3_0434, SpyM3_0435, SpyM3_0846